Pathway: Nucleotide metabolism - Caulifigura coniformis
KEGG pathway ccos01232
Organism: Caulifigura coniformis (Prokaryotes > Bacteria > Planctomycetota > Caulifigura)
Projected from a reference pathway through KEGG orthologs, so not all of it need apply to this organism.
Only part of this genome's gene assignments is listed here.
Class: Pathway map

Deoxyribonucleotide biosynthesis, ADP/GDP/CDP/UDP => dATP/dGTP/dCTP/dUTP (module M00053, complete in this genome):
Step 1: ADP => dADP. dADP + Thioredoxin disulfide + H2O <=> Thioredoxin + ADP (R02017, EC 1.17.4.1). Catalysed by ribonucleoside-diphosphate reductase alpha chain: nrdJ (Pan44_14980), nrdA (Pan44_49650); ribonucleoside-diphosphate reductase beta chain: nrdB (Pan44_49630).
Step 2: dADP <=> dATP. ATP + dADP <=> ADP + dATP (R01137, EC 2.7.4.6). Catalysed by nucleoside-diphosphate kinase: ndk (Pan44_36830).
Step 3: New starting compound: GDP => dGDP. dGDP + Thioredoxin disulfide + H2O <=> GDP + Thioredoxin (R02019, EC 1.17.4.1). Catalysed by ribonucleoside-diphosphate reductase alpha chain: nrdJ, nrdA; ribonucleoside-diphosphate reductase beta chain: nrdB.
Step 4: dGDP <=> dGTP. ATP + dGDP <=> ADP + dGTP (R01857, EC 2.7.4.6). Catalysed by nucleoside-diphosphate kinase: ndk.
Step 5: New starting compound: CDP => dCDP. dCDP + Thioredoxin disulfide + H2O <=> Thioredoxin + CDP (R02024, EC 1.17.4.1). Catalysed by ribonucleoside-diphosphate reductase alpha chain: nrdJ, nrdA; ribonucleoside-diphosphate reductase beta chain: nrdB.
Step 6: dCDP <=> dCTP. ATP + dCDP <=> ADP + dCTP (R02326, EC 2.7.4.6). Catalysed by nucleoside-diphosphate kinase: ndk.
Step 7: New starting compound: UDP <=> dUDP. dUDP + Thioredoxin disulfide + H2O <=> Thioredoxin + UDP (R02018, EC 1.17.4.1). Catalysed by ribonucleoside-diphosphate reductase alpha chain: nrdJ, nrdA; ribonucleoside-diphosphate reductase beta chain: nrdB.
Step 8: dUDP <=> dUTP. ATP + dUDP <=> ADP + dUTP (R02331, EC 2.7.4.6). Catalysed by nucleoside-diphosphate kinase: ndk.

Guanine ribonucleotide biosynthesis, IMP => GDP,GTP (module M00050, complete in this genome):
Step 1: IMP => Xanthosine 5'-phosphate. IMP + NAD+ + H2O <=> Xanthosine 5'-phosphate + NADH + H+ (R01130, EC 1.1.1.205). Catalysed by IMP dehydrogenase: guaB (Pan44_54490).
Step 2: Xanthosine 5'-phosphate => GMP. ATP + Xanthosine 5'-phosphate + Ammonia <=> AMP + Diphosphate + GMP (R01230, EC 6.3.5.2). Catalysed by GMP synthase (glutamine-hydrolysing): guaA (Pan44_37700). Alternatively: ATP + Xanthosine 5'-phosphate + L-Glutamine + H2O <=> AMP + Diphosphate + GMP + L-Glutamate (R01231, EC 6.3.5.2). Catalysed by GMP synthase (glutamine-hydrolysing): guaA.
Step 3: GMP <=> GDP. ATP + GMP <=> ADP + GDP (R00332, EC 2.7.4.8). Catalysed by guanylate kinase: gmk (Pan44_14350).
Step 4: GDP <=> GTP. ATP + GDP <=> ADP + GTP (R00330, EC 2.7.4.6). Catalysed by nucleoside-diphosphate kinase: ndk.

Pyrimidine ribonucleotide biosynthesis, UMP => UDP/UTP,CDP/CTP (module M00052, complete in this genome):
Step 1: UMP <=> UDP. ATP + UMP <=> ADP + UDP (R00158, EC 2.7.4.22). Catalysed by uridylate kinase: pyrH (Pan44_35770).
Step 2: UDP <=> UTP. ATP + UDP <=> ADP + UTP (R00156, EC 2.7.4.6). Catalysed by nucleoside-diphosphate kinase: ndk.
Step 3: UTP => CTP. ATP + UTP + Ammonia <=> ADP + Orthophosphate + CTP (R00571, EC 6.3.4.2). Catalysed by CTP synthase: pyrG (Pan44_31510). Alternatively: ATP + UTP + L-Glutamine + H2O <=> ADP + Orthophosphate + CTP + L-Glutamate (R00573, EC 6.3.4.2). Catalysed by CTP synthase: pyrG.
Step 4: CTP <=> CDP. ATP + CDP <=> ADP + CTP (R00570, EC 2.7.4.6). Catalysed by nucleoside-diphosphate kinase: ndk.

Adenine ribonucleotide biosynthesis, IMP => ADP,ATP (module M00049, complete in this genome):
Step 1: IMP => N6-(1,2-Dicarboxyethyl)-AMP. GTP + IMP + L-Aspartate <=> GDP + Orthophosphate + N6-(1,2-Dicarboxyethyl)-AMP (R01135, EC 6.3.4.4). Catalysed by adenylosuccinate synthase: purA (Pan44_36770).
Step 2: N6-(1,2-Dicarboxyethyl)-AMP => AMP. N6-(1,2-Dicarboxyethyl)-AMP <=> Fumarate + AMP (R01083, EC 4.3.2.2). Catalysed by adenylosuccinate lyase: purB (Pan44_32690).
Step 3: AMP <=> ADP. ATP + AMP <=> 2 ADP (R00127, EC 2.7.4.3). Catalysed by adenylate kinase: adk (Pan44_45720).
Step 4: ADP <=> ATP. ATP + NDP <=> ADP + Nucleoside triphosphate (R00331, EC 2.7.4.6). Catalysed by nucleoside-diphosphate kinase: ndk.

Pyrimidine deoxyribonucleotide biosynthesis, UDP => dTTP (module M00938, partly present):
Step 1: UDP <=> dUDP. Reaction R02018 (nrdJ, nrdA, nrdB), as in step 7 of module M00053.
Step 2: dUDP <=> dUTP. Reaction R02331 (ndk), as in step 8 of module M00053.
Step 3: dUTP => dUMP. Reaction R02100.
Step 4: dUMP => dTMP. 5,10-Methylenetetrahydrofolate + dUMP + NADPH + H+ <=> Tetrahydrofolate + dTMP + NADP+ (R06613, EC 2.1.1.148). Catalysed by thymidylate synthase (FAD): thyX (Pan44_18680).
Step 5: dTMP => dTDP. ATP + dTMP <=> ADP + dTDP (R02094, EC 2.7.4.9). Catalysed by dTMP kinase: tmk (Pan44_34110).
Step 6: dTDP <=> dTTP. ATP + dTDP <=> ADP + dTTP (R02093, EC 2.7.4.6). Catalysed by nucleoside-diphosphate kinase: ndk.

Guanine ribonucleotide degradation, GMP => Urate (module M00959, partly present):
Step 1: GMP => Guanosine. GMP + H2O <=> Guanosine + Orthophosphate (R01227, EC 3.1.3.5). Catalysed by 5'-nucleotidase: yutF_2 (Pan44_49700); 5'/3'-nucleotidase: surE (Pan44_31560).
Step 2: Guanosine <=> Guanine. Guanosine + Orthophosphate <=> Guanine + alpha-D-Ribose 1-phosphate (R02147, EC 2.4.2.1). Catalysed by purine-nucleoside phosphorylase: punA_1 (Pan44_42890), punA_2 (Pan44_47020).
Step 3: Guanine => Xanthine. Reaction R01676.
Step 4: Xanthine => Urate. Reaction R02103 or R02107.

Further reactions:
* IMP => Inosine. IMP + H2O <=> Inosine + Orthophosphate (R01126, EC 3.1.3.5). Catalysed by 5'-nucleotidase: yutF_2; 5'/3'-nucleotidase: surE.
* AMP => Adenosine. AMP + H2O <=> Adenosine + Orthophosphate (R00183, EC 3.1.3.5). Catalysed by 5'-nucleotidase: yutF_2; 5'/3'-nucleotidase: surE.
* Inosine <=> Hypoxanthine. Inosine + Orthophosphate <=> Hypoxanthine + alpha-D-Ribose 1-phosphate (R01863, EC 2.4.2.1). Catalysed by purine-nucleoside phosphorylase: punA_1, punA_2.
* Adenine <=> AMP. AMP + Diphosphate <=> Adenine + 5-Phospho-alpha-D-ribose 1-diphosphate (R00190, EC 2.4.2.7). Catalysed by adenine phosphoribosyltransferase: apt (Pan44_43660).
* Hypoxanthine => IMP. IMP + Diphosphate <=> Hypoxanthine + 5-Phospho-alpha-D-ribose 1-diphosphate (R01132, EC 2.4.2.8). Catalysed by hypoxanthine phosphoribosyltransferase: hpt (Pan44_06100).
* dGMP => Deoxyguanosine. dGMP + H2O <=> Deoxyguanosine + Orthophosphate (R01968, EC 3.1.3.5). Catalysed by 5'-nucleotidase: yutF_2; 5'/3'-nucleotidase: surE.
* Deoxyguanosine <=> Guanine. Deoxyguanosine + Orthophosphate <=> Guanine + 2-Deoxy-D-ribose 1-phosphate (R01969, EC 2.4.2.1). Catalysed by purine-nucleoside phosphorylase: punA_1, punA_2.
* Guanine => GMP. GMP + Diphosphate <=> Guanine + 5-Phospho-alpha-D-ribose 1-diphosphate (R01229, EC 2.4.2.8). Catalysed by hypoxanthine phosphoribosyltransferase: hpt.
* dGMP <=> dGDP. ATP + dGMP <=> ADP + dGDP (R02090, EC 2.7.4.8). Catalysed by guanylate kinase: gmk.
* UMP => Uridine. UMP + H2O <=> Uridine + Orthophosphate (R00963, EC 3.1.3.5). Catalysed by 5'-nucleotidase: yutF_2; 5'/3'-nucleotidase: surE.
* CMP => Cytidine. CMP + H2O <=> Cytidine + Orthophosphate (R00511, EC 3.1.3.5). Catalysed by 5'-nucleotidase: yutF_2; 5'/3'-nucleotidase: surE.
* CMP <=> CDP. ATP + CMP <=> ADP + CDP (R00512, EC 2.7.4.25). Catalysed by CMP/dCMP kinase: cmk (Pan44_00280).
* Cytidine => Uridine. Cytidine + H2O <=> Uridine + Ammonia (R01878, EC 3.5.4.5). Catalysed by cytidine deaminase: cdd (Pan44_40300).
* dUMP => dUDP. ATP + dUMP <=> ADP + dUDP (R02098, EC 2.7.4.9). Catalysed by dTMP kinase: tmk.
* dUMP => Deoxyuridine. dUMP + H2O <=> Deoxyuridine + Orthophosphate (R02102, EC 3.1.3.5). Catalysed by 5'-nucleotidase: yutF_2; 5'/3'-nucleotidase: surE.
* dCMP => Deoxycytidine. dCMP + H2O <=> Deoxycytidine + Orthophosphate (R01664, EC 3.1.3.5). Catalysed by 5'-nucleotidase: yutF_2; 5'/3'-nucleotidase: surE.
* dCMP <=> dCDP. ATP + dCMP <=> ADP + dCDP (R01665, EC 2.7.4.25). Catalysed by CMP/dCMP kinase: cmk.
* Deoxycytidine => Deoxyuridine. Deoxycytidine + H2O <=> Deoxyuridine + Ammonia (R02485, EC 3.5.4.5). Catalysed by cytidine deaminase: cdd.
* dCTP => dUTP. dCTP + H2O <=> dUTP + Ammonia (R02325, EC 3.5.4.13). Catalysed by dCTP deaminase: dcd (Pan44_42230).
* dTMP => Thymidine. dTMP + H2O <=> Thymidine + Orthophosphate (R01569, EC 3.1.3.5). Catalysed by 5'-nucleotidase: yutF_2; 5'/3'-nucleotidase: surE.
* dTTP => dTMP. dTTP + H2O <=> dTMP + Diphosphate (R11323, EC 3.6.1.9, 3.6.1.-). Catalysed by nucleoside triphosphate diphosphatase: mazG (Pan44_44740); nucleoside triphosphate pyrophosphatase: yhdE (Pan44_34980).
* Adenosine <=> Adenine. Adenosine + Orthophosphate <=> Adenine + alpha-D-Ribose 1-phosphate (R01561, EC 2.4.2.1). Catalysed by purine-nucleoside phosphorylase: punA_1, punA_2.
* Xanthine => Xanthosine 5'-phosphate. Xanthosine 5'-phosphate + Diphosphate <=> Xanthine + 5-Phospho-alpha-D-ribose 1-diphosphate (R02142, EC 2.4.2.8). Catalysed by hypoxanthine phosphoribosyltransferase: hpt.
* Xanthosine 5'-phosphate => Xanthosine. Xanthosine 5'-phosphate + H2O <=> Xanthosine + Orthophosphate (R02719, EC 3.1.3.5). Catalysed by 5'-nucleotidase: yutF_2; 5'/3'-nucleotidase: surE.
* Xanthosine <=> Xanthine. Xanthosine + Orthophosphate <=> Xanthine + alpha-D-Ribose 1-phosphate (R02297, EC 2.4.2.1). Catalysed by purine-nucleoside phosphorylase: punA_1, punA_2.
* ATP => AMP. ATP + H2O <=> AMP + Diphosphate (R00087, EC 3.6.1.9). Catalysed by nucleoside triphosphate diphosphatase: mazG.
* GTP => GMP. GTP + H2O <=> GMP + Diphosphate (R00426, EC 3.6.1.9). Catalysed by nucleoside triphosphate diphosphatase: mazG.
* UTP => UMP. UTP + H2O <=> UMP + Diphosphate (R00662, EC 3.6.1.9, 3.6.1.-). Catalysed by nucleoside triphosphate diphosphatase: mazG; nucleoside triphosphate pyrophosphatase: yhdE.
* CTP => CMP. CTP + H2O <=> CMP + Diphosphate (R00515, EC 3.6.1.9, 3.6.1.-). Catalysed by nucleoside triphosphate diphosphatase: mazG; nucleoside triphosphate pyrophosphatase: yhdE.
* XTP => Xanthosine 5'-phosphate. XTP + H2O <=> Xanthosine 5'-phosphate + Diphosphate (R02720, EC 3.6.1.66). Catalysed by XTP/dITP diphosphohydrolase: Pan44_35110.
* dIDP <=> dITP. ATP + dIDP <=> ADP + dITP (R03530, EC 2.7.4.6). Catalysed by nucleoside-diphosphate kinase: ndk.
* dITP => 2'-Deoxyinosine 5'-phosphate. dITP + H2O <=> 2'-Deoxyinosine 5'-phosphate + Diphosphate (R03531, EC 3.6.1.66). Catalysed by XTP/dITP diphosphohydrolase: Pan44_35110.
* 2'-Deoxyinosine 5'-phosphate => Deoxyinosine. 2'-Deoxyinosine 5'-phosphate + H2O <=> Deoxyinosine + Orthophosphate (R12958, EC 3.1.3.5). Catalysed by 5'-nucleotidase: yutF_2; 5'/3'-nucleotidase: surE.
* Deoxyinosine <=> Hypoxanthine. Deoxyinosine + Orthophosphate <=> Hypoxanthine + 2-Deoxy-D-ribose 1-phosphate (R02748, EC 2.4.2.1). Catalysed by purine-nucleoside phosphorylase: punA_1, punA_2.
* IDP <=> ITP. ATP + IDP <=> ADP + ITP (R00722, EC 2.7.4.6). Catalysed by nucleoside-diphosphate kinase: ndk.
* dAMP <=> dADP. ATP + dAMP <=> ADP + dADP (R01547, EC 2.7.4.3). Catalysed by adenylate kinase: adk.
* dAMP => Deoxyadenosine. dAMP + H2O <=> Deoxyadenosine + Orthophosphate (R02088, EC 3.1.3.5). Catalysed by 5'-nucleotidase: yutF_2; 5'/3'-nucleotidase: surE.
* Deoxyadenosine <=> Adenine. Deoxyadenosine + Orthophosphate <=> Adenine + 2-Deoxy-D-ribose 1-phosphate (R02557, EC 2.4.2.1). Catalysed by purine-nucleoside phosphorylase: punA_1, punA_2.

Modules complete in this genome:
* Adenine ribonucleotide biosynthesis, IMP => ADP,ATP (M00049)
* Guanine ribonucleotide biosynthesis, IMP => GDP,GTP (M00050)
* Pyrimidine ribonucleotide biosynthesis, UMP => UDP/UTP,CDP/CTP (M00052)
* Deoxyribonucleotide biosynthesis, ADP/GDP/CDP/UDP => dATP/dGTP/dCTP/dUTP (M00053)
